modelSCE_BGL (edkerk/pcSecYeastSpecies): Reactions with no subsystem (part 105 of 132)
Organism: Saccharomyces cerevisiae S288C
21256 reactions and 874 genes.

18738. r_YLR057W_peptide_translation
   3402 H2O + 1701 ATP + 1701 GTP + 24 Ala-tRNA(Ala) + 36 Arg-tRNA(Arg) + 54 Asn-tRNA(Asn) + 61 Asp-tRNA(Asp) + 7 Cys-tRNA(Cys) + 34 Gln-tRNA(Gln) + 53 Glu-tRNA(Glu) + 44 Gly-tRNA(Gly) + 11 His-tRNA(His) + 64 Ile-tRNA(Ile) + 91 Leu-tRNA(Leu) + 63 Lys-tRNA(Lys) + 24 Met-tRNA(Met) + 44 Phe-tRNA(Phe) + 35 Pro-tRNA(Pro) + 81 Ser-tRNA(Ser) + 50 Thr-tRNA(Thr) + 9 Trp-tRNA(Trp) + 28 Tyr-tRNA(Tyr) + 37 Val-tRNA(Val) => 3402 H+ + 3402 phosphate + 1701 ADP + 1701 GDP + 24 tRNA(Ala) + 36 tRNA(Arg) + 54 tRNA(Asn) + 61 tRNA(Asp) + 7 tRNA(Cys) + 34 tRNA(Gln) + 53 tRNA(Glu) + 44 tRNA(Gly) + 11 tRNA(His) + 64 tRNA(Ile) + 91 tRNA(Leu) + 63 tRNA(Lys) + 24 tRNA(Met) + 44 tRNA(Phe) + 35 tRNA(Pro) + 81 tRNA(Ser) + 50 tRNA(Thr) + 9 tRNA(Trp) + 28 tRNA(Tyr) + 37 tRNA(Val) + YLR057W_peptide  (cytoplasm)

18739. r_YLR058C_peptide_translation
   1882 H2O + 941 ATP + 941 GTP + 39 Ala-tRNA(Ala) + 23 Arg-tRNA(Arg) + 20 Asn-tRNA(Asn) + 26 Asp-tRNA(Asp) + 5 Cys-tRNA(Cys) + 15 Gln-tRNA(Gln) + 29 Glu-tRNA(Glu) + 35 Gly-tRNA(Gly) + 16 His-tRNA(His) + 31 Ile-tRNA(Ile) + 37 Leu-tRNA(Leu) + 31 Lys-tRNA(Lys) + 12 Met-tRNA(Met) + 15 Phe-tRNA(Phe) + 24 Pro-tRNA(Pro) + 29 Ser-tRNA(Ser) + 26 Thr-tRNA(Thr) + 3 Trp-tRNA(Trp) + 23 Tyr-tRNA(Tyr) + 31 Val-tRNA(Val) => 1882 H+ + 1882 phosphate + 941 ADP + 941 GDP + 39 tRNA(Ala) + 23 tRNA(Arg) + 20 tRNA(Asn) + 26 tRNA(Asp) + 5 tRNA(Cys) + 15 tRNA(Gln) + 29 tRNA(Glu) + 35 tRNA(Gly) + 16 tRNA(His) + 31 tRNA(Ile) + 37 tRNA(Leu) + 31 tRNA(Lys) + 12 tRNA(Met) + 15 tRNA(Phe) + 24 tRNA(Pro) + 29 tRNA(Ser) + 26 tRNA(Thr) + 3 tRNA(Trp) + 23 tRNA(Tyr) + 31 tRNA(Val) + YLR058C_peptide  (cytoplasm)

18740. r_YLR060W_peptide_translation
   2386 H2O + 1193 ATP + 1193 GTP + 37 Ala-tRNA(Ala) + 25 Arg-tRNA(Arg) + 32 Asn-tRNA(Asn) + 40 Asp-tRNA(Asp) + 9 Cys-tRNA(Cys) + 18 Gln-tRNA(Gln) + 47 Glu-tRNA(Glu) + 28 Gly-tRNA(Gly) + 15 His-tRNA(His) + 43 Ile-tRNA(Ile) + 55 Leu-tRNA(Leu) + 46 Lys-tRNA(Lys) + 14 Met-tRNA(Met) + 29 Phe-tRNA(Phe) + 30 Pro-tRNA(Pro) + 38 Ser-tRNA(Ser) + 30 Thr-tRNA(Thr) + 4 Trp-tRNA(Trp) + 17 Tyr-tRNA(Tyr) + 39 Val-tRNA(Val) => 2386 H+ + 2386 phosphate + 1193 ADP + 1193 GDP + 37 tRNA(Ala) + 25 tRNA(Arg) + 32 tRNA(Asn) + 40 tRNA(Asp) + 9 tRNA(Cys) + 18 tRNA(Gln) + 47 tRNA(Glu) + 28 tRNA(Gly) + 15 tRNA(His) + 43 tRNA(Ile) + 55 tRNA(Leu) + 46 tRNA(Lys) + 14 tRNA(Met) + 29 tRNA(Phe) + 30 tRNA(Pro) + 38 tRNA(Ser) + 30 tRNA(Thr) + 4 tRNA(Trp) + 17 tRNA(Tyr) + 39 tRNA(Val) + YLR060W_peptide  (cytoplasm)

18741. r_YLR070C_peptide_translation
   1430 H2O + 715 ATP + 715 GTP + 26 Ala-tRNA(Ala) + 11 Arg-tRNA(Arg) + 11 Asn-tRNA(Asn) + 18 Asp-tRNA(Asp) + 7 Cys-tRNA(Cys) + 8 Gln-tRNA(Gln) + 26 Glu-tRNA(Glu) + 32 Gly-tRNA(Gly) + 9 His-tRNA(His) + 31 Ile-tRNA(Ile) + 25 Leu-tRNA(Leu) + 26 Lys-tRNA(Lys) + 6 Met-tRNA(Met) + 17 Phe-tRNA(Phe) + 20 Pro-tRNA(Pro) + 21 Ser-tRNA(Ser) + 21 Thr-tRNA(Thr) + 10 Tyr-tRNA(Tyr) + 32 Val-tRNA(Val) => 1430 H+ + 1430 phosphate + 715 ADP + 715 GDP + 26 tRNA(Ala) + 11 tRNA(Arg) + 11 tRNA(Asn) + 18 tRNA(Asp) + 7 tRNA(Cys) + 8 tRNA(Gln) + 26 tRNA(Glu) + 32 tRNA(Gly) + 9 tRNA(His) + 31 tRNA(Ile) + 25 tRNA(Leu) + 26 tRNA(Lys) + 6 tRNA(Met) + 17 tRNA(Phe) + 20 tRNA(Pro) + 21 tRNA(Ser) + 21 tRNA(Thr) + 10 tRNA(Tyr) + 32 tRNA(Val) + YLR070C_peptide  (cytoplasm)

18742. r_YLR081W_peptide_translation
   2302 H2O + 1151 ATP + 1151 GTP + 38 Ala-tRNA(Ala) + 15 Arg-tRNA(Arg) + 20 Asn-tRNA(Asn) + 16 Asp-tRNA(Asp) + 15 Cys-tRNA(Cys) + 19 Gln-tRNA(Gln) + 29 Glu-tRNA(Glu) + 52 Gly-tRNA(Gly) + 7 His-tRNA(His) + 40 Ile-tRNA(Ile) + 49 Leu-tRNA(Leu) + 30 Lys-tRNA(Lys) + 21 Met-tRNA(Met) + 38 Phe-tRNA(Phe) + 21 Pro-tRNA(Pro) + 51 Ser-tRNA(Ser) + 27 Thr-tRNA(Thr) + 14 Trp-tRNA(Trp) + 25 Tyr-tRNA(Tyr) + 48 Val-tRNA(Val) => 2302 H+ + 2302 phosphate + 1151 ADP + 1151 GDP + 38 tRNA(Ala) + 15 tRNA(Arg) + 20 tRNA(Asn) + 16 tRNA(Asp) + 15 tRNA(Cys) + 19 tRNA(Gln) + 29 tRNA(Glu) + 52 tRNA(Gly) + 7 tRNA(His) + 40 tRNA(Ile) + 49 tRNA(Leu) + 30 tRNA(Lys) + 21 tRNA(Met) + 38 tRNA(Phe) + 21 tRNA(Pro) + 51 tRNA(Ser) + 27 tRNA(Thr) + 14 tRNA(Trp) + 25 tRNA(Tyr) + 48 tRNA(Val) + YLR081W_peptide  (cytoplasm)

18743. r_YLR089C_peptide_translation
   2374 H2O + 1187 ATP + 1187 GTP + 38 Ala-tRNA(Ala) + 26 Arg-tRNA(Arg) + 26 Asn-tRNA(Asn) + 18 Asp-tRNA(Asp) + 6 Cys-tRNA(Cys) + 32 Gln-tRNA(Gln) + 48 Glu-tRNA(Glu) + 34 Gly-tRNA(Gly) + 18 His-tRNA(His) + 35 Ile-tRNA(Ile) + 60 Leu-tRNA(Leu) + 36 Lys-tRNA(Lys) + 11 Met-tRNA(Met) + 25 Phe-tRNA(Phe) + 34 Pro-tRNA(Pro) + 51 Ser-tRNA(Ser) + 35 Thr-tRNA(Thr) + 4 Trp-tRNA(Trp) + 21 Tyr-tRNA(Tyr) + 35 Val-tRNA(Val) => 2374 H+ + 2374 phosphate + 1187 ADP + 1187 GDP + 38 tRNA(Ala) + 26 tRNA(Arg) + 26 tRNA(Asn) + 18 tRNA(Asp) + 6 tRNA(Cys) + 32 tRNA(Gln) + 48 tRNA(Glu) + 34 tRNA(Gly) + 18 tRNA(His) + 35 tRNA(Ile) + 60 tRNA(Leu) + 36 tRNA(Lys) + 11 tRNA(Met) + 25 tRNA(Phe) + 34 tRNA(Pro) + 51 tRNA(Ser) + 35 tRNA(Thr) + 4 tRNA(Trp) + 21 tRNA(Tyr) + 35 tRNA(Val) + YLR089C_peptide  (cytoplasm)

18744. r_YLR092W_peptide_translation
   3578 H2O + 1789 ATP + 1789 GTP + 61 Ala-tRNA(Ala) + 32 Arg-tRNA(Arg) + 46 Asn-tRNA(Asn) + 49 Asp-tRNA(Asp) + 14 Cys-tRNA(Cys) + 21 Gln-tRNA(Gln) + 42 Glu-tRNA(Glu) + 53 Gly-tRNA(Gly) + 17 His-tRNA(His) + 63 Ile-tRNA(Ile) + 79 Leu-tRNA(Leu) + 52 Lys-tRNA(Lys) + 11 Met-tRNA(Met) + 45 Phe-tRNA(Phe) + 48 Pro-tRNA(Pro) + 81 Ser-tRNA(Ser) + 51 Thr-tRNA(Thr) + 17 Trp-tRNA(Trp) + 42 Tyr-tRNA(Tyr) + 70 Val-tRNA(Val) => 3578 H+ + 3578 phosphate + 1789 ADP + 1789 GDP + 61 tRNA(Ala) + 32 tRNA(Arg) + 46 tRNA(Asn) + 49 tRNA(Asp) + 14 tRNA(Cys) + 21 tRNA(Gln) + 42 tRNA(Glu) + 53 tRNA(Gly) + 17 tRNA(His) + 63 tRNA(Ile) + 79 tRNA(Leu) + 52 tRNA(Lys) + 11 tRNA(Met) + 45 tRNA(Phe) + 48 tRNA(Pro) + 81 tRNA(Ser) + 51 tRNA(Thr) + 17 tRNA(Trp) + 42 tRNA(Tyr) + 70 tRNA(Val) + YLR092W_peptide  (cytoplasm)

18745. r_YLR099C_peptide_translation
   1582 H2O + 791 ATP + 791 GTP + 24 Ala-tRNA(Ala) + 14 Arg-tRNA(Arg) + 26 Asn-tRNA(Asn) + 19 Asp-tRNA(Asp) + 5 Cys-tRNA(Cys) + 14 Gln-tRNA(Gln) + 18 Glu-tRNA(Glu) + 16 Gly-tRNA(Gly) + 13 His-tRNA(His) + 25 Ile-tRNA(Ile) + 30 Leu-tRNA(Leu) + 34 Lys-tRNA(Lys) + 10 Met-tRNA(Met) + 19 Phe-tRNA(Phe) + 21 Pro-tRNA(Pro) + 28 Ser-tRNA(Ser) + 27 Thr-tRNA(Thr) + 7 Trp-tRNA(Trp) + 19 Tyr-tRNA(Tyr) + 26 Val-tRNA(Val) => 1582 H+ + 1582 phosphate + 791 ADP + 791 GDP + 24 tRNA(Ala) + 14 tRNA(Arg) + 26 tRNA(Asn) + 19 tRNA(Asp) + 5 tRNA(Cys) + 14 tRNA(Gln) + 18 tRNA(Glu) + 16 tRNA(Gly) + 13 tRNA(His) + 25 tRNA(Ile) + 30 tRNA(Leu) + 34 tRNA(Lys) + 10 tRNA(Met) + 19 tRNA(Phe) + 21 tRNA(Pro) + 28 tRNA(Ser) + 27 tRNA(Thr) + 7 tRNA(Trp) + 19 tRNA(Tyr) + 26 tRNA(Val) + YLR099C_peptide  (cytoplasm)

18746. r_YLR100W_peptide_translation
   1394 H2O + 697 ATP + 697 GTP + 18 Ala-tRNA(Ala) + 13 Arg-tRNA(Arg) + 23 Asn-tRNA(Asn) + 22 Asp-tRNA(Asp) + Cys-tRNA(Cys) + 12 Gln-tRNA(Gln) + 15 Glu-tRNA(Glu) + 19 Gly-tRNA(Gly) + 3 His-tRNA(His) + 28 Ile-tRNA(Ile) + 34 Leu-tRNA(Leu) + 26 Lys-tRNA(Lys) + 8 Met-tRNA(Met) + 18 Phe-tRNA(Phe) + 13 Pro-tRNA(Pro) + 19 Ser-tRNA(Ser) + 22 Thr-tRNA(Thr) + 4 Trp-tRNA(Trp) + 22 Tyr-tRNA(Tyr) + 28 Val-tRNA(Val) => 1394 H+ + 1394 phosphate + 697 ADP + 697 GDP + 18 tRNA(Ala) + 13 tRNA(Arg) + 23 tRNA(Asn) + 22 tRNA(Asp) + tRNA(Cys) + 12 tRNA(Gln) + 15 tRNA(Glu) + 19 tRNA(Gly) + 3 tRNA(His) + 28 tRNA(Ile) + 34 tRNA(Leu) + 26 tRNA(Lys) + 8 tRNA(Met) + 18 tRNA(Phe) + 13 tRNA(Pro) + 19 tRNA(Ser) + 22 tRNA(Thr) + 4 tRNA(Trp) + 22 tRNA(Tyr) + 28 tRNA(Val) + YLR100W_peptide  (cytoplasm)

18747. r_YLR109W_peptide_translation
   710 H2O + 355 ATP + 355 GTP + 16 Ala-tRNA(Ala) + Arg-tRNA(Arg) + 7 Asn-tRNA(Asn) + 11 Asp-tRNA(Asp) + 3 Cys-tRNA(Cys) + 5 Gln-tRNA(Gln) + 10 Glu-tRNA(Glu) + 11 Gly-tRNA(Gly) + 3 His-tRNA(His) + 11 Ile-tRNA(Ile) + 8 Leu-tRNA(Leu) + 14 Lys-tRNA(Lys) + 4 Met-tRNA(Met) + 7 Phe-tRNA(Phe) + 8 Pro-tRNA(Pro) + 16 Ser-tRNA(Ser) + 12 Thr-tRNA(Thr) + 4 Trp-tRNA(Trp) + 6 Tyr-tRNA(Tyr) + 20 Val-tRNA(Val) => 710 H+ + 710 phosphate + 355 ADP + 355 GDP + 16 tRNA(Ala) + tRNA(Arg) + 7 tRNA(Asn) + 11 tRNA(Asp) + 3 tRNA(Cys) + 5 tRNA(Gln) + 10 tRNA(Glu) + 11 tRNA(Gly) + 3 tRNA(His) + 11 tRNA(Ile) + 8 tRNA(Leu) + 14 tRNA(Lys) + 4 tRNA(Met) + 7 tRNA(Phe) + 8 tRNA(Pro) + 16 tRNA(Ser) + 12 tRNA(Thr) + 4 tRNA(Trp) + 6 tRNA(Tyr) + 20 tRNA(Val) + YLR109W_peptide  (cytoplasm)

18748. r_YLR130C_peptide_translation
   1694 H2O + 847 ATP + 847 GTP + 35 Ala-tRNA(Ala) + 11 Arg-tRNA(Arg) + 17 Asn-tRNA(Asn) + 19 Asp-tRNA(Asp) + 6 Cys-tRNA(Cys) + 8 Gln-tRNA(Gln) + 27 Glu-tRNA(Glu) + 35 Gly-tRNA(Gly) + 15 His-tRNA(His) + 31 Ile-tRNA(Ile) + 44 Leu-tRNA(Leu) + 14 Lys-tRNA(Lys) + 11 Met-tRNA(Met) + 28 Phe-tRNA(Phe) + 17 Pro-tRNA(Pro) + 34 Ser-tRNA(Ser) + 23 Thr-tRNA(Thr) + 6 Trp-tRNA(Trp) + 14 Tyr-tRNA(Tyr) + 28 Val-tRNA(Val) => 1694 H+ + 1694 phosphate + 847 ADP + 847 GDP + 35 tRNA(Ala) + 11 tRNA(Arg) + 17 tRNA(Asn) + 19 tRNA(Asp) + 6 tRNA(Cys) + 8 tRNA(Gln) + 27 tRNA(Glu) + 35 tRNA(Gly) + 15 tRNA(His) + 31 tRNA(Ile) + 44 tRNA(Leu) + 14 tRNA(Lys) + 11 tRNA(Met) + 28 tRNA(Phe) + 17 tRNA(Pro) + 34 tRNA(Ser) + 23 tRNA(Thr) + 6 tRNA(Trp) + 14 tRNA(Tyr) + 28 tRNA(Val) + YLR130C_peptide  (cytoplasm)

18749. r_YLR133W_peptide_translation
   2334 H2O + 1167 ATP + 1167 GTP + 31 Ala-tRNA(Ala) + 30 Arg-tRNA(Arg) + 35 Asn-tRNA(Asn) + 38 Asp-tRNA(Asp) + 6 Cys-tRNA(Cys) + 30 Gln-tRNA(Gln) + 40 Glu-tRNA(Glu) + 27 Gly-tRNA(Gly) + 8 His-tRNA(His) + 44 Ile-tRNA(Ile) + 51 Leu-tRNA(Leu) + 37 Lys-tRNA(Lys) + 9 Met-tRNA(Met) + 18 Phe-tRNA(Phe) + 26 Pro-tRNA(Pro) + 61 Ser-tRNA(Ser) + 24 Thr-tRNA(Thr) + 12 Trp-tRNA(Trp) + 24 Tyr-tRNA(Tyr) + 32 Val-tRNA(Val) => 2334 H+ + 2334 phosphate + 1167 ADP + 1167 GDP + 31 tRNA(Ala) + 30 tRNA(Arg) + 35 tRNA(Asn) + 38 tRNA(Asp) + 6 tRNA(Cys) + 30 tRNA(Gln) + 40 tRNA(Glu) + 27 tRNA(Gly) + 8 tRNA(His) + 44 tRNA(Ile) + 51 tRNA(Leu) + 37 tRNA(Lys) + 9 tRNA(Met) + 18 tRNA(Phe) + 26 tRNA(Pro) + 61 tRNA(Ser) + 24 tRNA(Thr) + 12 tRNA(Trp) + 24 tRNA(Tyr) + 32 tRNA(Val) + YLR133W_peptide  (cytoplasm)

18750. r_YLR134W_peptide_translation
   2258 H2O + 1129 ATP + 1129 GTP + 52 Ala-tRNA(Ala) + 19 Arg-tRNA(Arg) + 29 Asn-tRNA(Asn) + 28 Asp-tRNA(Asp) + 4 Cys-tRNA(Cys) + 20 Gln-tRNA(Gln) + 32 Glu-tRNA(Glu) + 40 Gly-tRNA(Gly) + 14 His-tRNA(His) + 37 Ile-tRNA(Ile) + 55 Leu-tRNA(Leu) + 33 Lys-tRNA(Lys) + 15 Met-tRNA(Met) + 21 Phe-tRNA(Phe) + 27 Pro-tRNA(Pro) + 27 Ser-tRNA(Ser) + 42 Thr-tRNA(Thr) + 7 Trp-tRNA(Trp) + 18 Tyr-tRNA(Tyr) + 44 Val-tRNA(Val) => 2258 H+ + 2258 phosphate + 1129 ADP + 1129 GDP + 52 tRNA(Ala) + 19 tRNA(Arg) + 29 tRNA(Asn) + 28 tRNA(Asp) + 4 tRNA(Cys) + 20 tRNA(Gln) + 32 tRNA(Glu) + 40 tRNA(Gly) + 14 tRNA(His) + 37 tRNA(Ile) + 55 tRNA(Leu) + 33 tRNA(Lys) + 15 tRNA(Met) + 21 tRNA(Phe) + 27 tRNA(Pro) + 27 tRNA(Ser) + 42 tRNA(Thr) + 7 tRNA(Trp) + 18 tRNA(Tyr) + 44 tRNA(Val) + YLR134W_peptide  (cytoplasm)

18751. r_YLR138W_peptide_translation
   3946 H2O + 1973 ATP + 1973 GTP + 63 Ala-tRNA(Ala) + 58 Arg-tRNA(Arg) + 49 Asn-tRNA(Asn) + 56 Asp-tRNA(Asp) + 12 Cys-tRNA(Cys) + 21 Gln-tRNA(Gln) + 82 Glu-tRNA(Glu) + 78 Gly-tRNA(Gly) + 14 His-tRNA(His) + 69 Ile-tRNA(Ile) + 92 Leu-tRNA(Leu) + 57 Lys-tRNA(Lys) + 24 Met-tRNA(Met) + 38 Phe-tRNA(Phe) + 43 Pro-tRNA(Pro) + 86 Ser-tRNA(Ser) + 52 Thr-tRNA(Thr) + 15 Trp-tRNA(Trp) + 22 Tyr-tRNA(Tyr) + 55 Val-tRNA(Val) => 3946 H+ + 3946 phosphate + 1973 ADP + 1973 GDP + 63 tRNA(Ala) + 58 tRNA(Arg) + 49 tRNA(Asn) + 56 tRNA(Asp) + 12 tRNA(Cys) + 21 tRNA(Gln) + 82 tRNA(Glu) + 78 tRNA(Gly) + 14 tRNA(His) + 69 tRNA(Ile) + 92 tRNA(Leu) + 57 tRNA(Lys) + 24 tRNA(Met) + 38 tRNA(Phe) + 43 tRNA(Pro) + 86 tRNA(Ser) + 52 tRNA(Thr) + 15 tRNA(Trp) + 22 tRNA(Tyr) + 55 tRNA(Val) + YLR138W_peptide  (cytoplasm)

18752. r_YLR142W_peptide_translation
   1910 H2O + 955 ATP + 955 GTP + 24 Ala-tRNA(Ala) + 15 Arg-tRNA(Arg) + 37 Asn-tRNA(Asn) + 19 Asp-tRNA(Asp) + 5 Cys-tRNA(Cys) + 20 Gln-tRNA(Gln) + 24 Glu-tRNA(Glu) + 27 Gly-tRNA(Gly) + 9 His-tRNA(His) + 43 Ile-tRNA(Ile) + 54 Leu-tRNA(Leu) + 37 Lys-tRNA(Lys) + 9 Met-tRNA(Met) + 17 Phe-tRNA(Phe) + 25 Pro-tRNA(Pro) + 40 Ser-tRNA(Ser) + 24 Thr-tRNA(Thr) + 3 Trp-tRNA(Trp) + 19 Tyr-tRNA(Tyr) + 26 Val-tRNA(Val) => 1910 H+ + 1910 phosphate + 955 ADP + 955 GDP + 24 tRNA(Ala) + 15 tRNA(Arg) + 37 tRNA(Asn) + 19 tRNA(Asp) + 5 tRNA(Cys) + 20 tRNA(Gln) + 24 tRNA(Glu) + 27 tRNA(Gly) + 9 tRNA(His) + 43 tRNA(Ile) + 54 tRNA(Leu) + 37 tRNA(Lys) + 9 tRNA(Met) + 17 tRNA(Phe) + 25 tRNA(Pro) + 40 tRNA(Ser) + 24 tRNA(Thr) + 3 tRNA(Trp) + 19 tRNA(Tyr) + 26 tRNA(Val) + YLR142W_peptide  (cytoplasm)

18753. r_YLR143W_peptide_translation
   2746 H2O + 1373 ATP + 1373 GTP + 25 Ala-tRNA(Ala) + 26 Arg-tRNA(Arg) + 48 Asn-tRNA(Asn) + 42 Asp-tRNA(Asp) + 15 Cys-tRNA(Cys) + 34 Gln-tRNA(Gln) + 48 Glu-tRNA(Glu) + 39 Gly-tRNA(Gly) + 20 His-tRNA(His) + 46 Ile-tRNA(Ile) + 74 Leu-tRNA(Leu) + 45 Lys-tRNA(Lys) + 16 Met-tRNA(Met) + 30 Phe-tRNA(Phe) + 24 Pro-tRNA(Pro) + 51 Ser-tRNA(Ser) + 31 Thr-tRNA(Thr) + 6 Trp-tRNA(Trp) + 22 Tyr-tRNA(Tyr) + 44 Val-tRNA(Val) => 2746 H+ + 2746 phosphate + 1373 ADP + 1373 GDP + 25 tRNA(Ala) + 26 tRNA(Arg) + 48 tRNA(Asn) + 42 tRNA(Asp) + 15 tRNA(Cys) + 34 tRNA(Gln) + 48 tRNA(Glu) + 39 tRNA(Gly) + 20 tRNA(His) + 46 tRNA(Ile) + 74 tRNA(Leu) + 45 tRNA(Lys) + 16 tRNA(Met) + 30 tRNA(Phe) + 24 tRNA(Pro) + 51 tRNA(Ser) + 31 tRNA(Thr) + 6 tRNA(Trp) + 22 tRNA(Tyr) + 44 tRNA(Val) + YLR143W_peptide  (cytoplasm)

18754. r_YLR146C_peptide_translation
   1206 H2O + 603 ATP + 603 GTP + 15 Ala-tRNA(Ala) + 9 Arg-tRNA(Arg) + 18 Asn-tRNA(Asn) + 21 Asp-tRNA(Asp) + 5 Cys-tRNA(Cys) + 13 Gln-tRNA(Gln) + 20 Glu-tRNA(Glu) + 17 Gly-tRNA(Gly) + 7 His-tRNA(His) + 23 Ile-tRNA(Ile) + 25 Leu-tRNA(Leu) + 19 Lys-tRNA(Lys) + 8 Met-tRNA(Met) + 19 Phe-tRNA(Phe) + 13 Pro-tRNA(Pro) + 20 Ser-tRNA(Ser) + 14 Thr-tRNA(Thr) + 3 Trp-tRNA(Trp) + 11 Tyr-tRNA(Tyr) + 21 Val-tRNA(Val) => 1206 H+ + 1206 phosphate + 603 ADP + 603 GDP + 15 tRNA(Ala) + 9 tRNA(Arg) + 18 tRNA(Asn) + 21 tRNA(Asp) + 5 tRNA(Cys) + 13 tRNA(Gln) + 20 tRNA(Glu) + 17 tRNA(Gly) + 7 tRNA(His) + 23 tRNA(Ile) + 25 tRNA(Leu) + 19 tRNA(Lys) + 8 tRNA(Met) + 19 tRNA(Phe) + 13 tRNA(Pro) + 20 tRNA(Ser) + 14 tRNA(Thr) + 3 tRNA(Trp) + 11 tRNA(Tyr) + 21 tRNA(Val) + YLR146C_peptide  (cytoplasm)

18755. r_YLR151C_peptide_translation
   1366 H2O + 683 ATP + 683 GTP + 8 Ala-tRNA(Ala) + 19 Arg-tRNA(Arg) + 14 Asn-tRNA(Asn) + 22 Asp-tRNA(Asp) + 5 Cys-tRNA(Cys) + 7 Gln-tRNA(Gln) + 28 Glu-tRNA(Glu) + 23 Gly-tRNA(Gly) + 11 His-tRNA(His) + 20 Ile-tRNA(Ile) + 41 Leu-tRNA(Leu) + 26 Lys-tRNA(Lys) + 14 Met-tRNA(Met) + 18 Phe-tRNA(Phe) + 14 Pro-tRNA(Pro) + 24 Ser-tRNA(Ser) + 9 Thr-tRNA(Thr) + 7 Trp-tRNA(Trp) + 14 Tyr-tRNA(Tyr) + 17 Val-tRNA(Val) => 1366 H+ + 1366 phosphate + 683 ADP + 683 GDP + 8 tRNA(Ala) + 19 tRNA(Arg) + 14 tRNA(Asn) + 22 tRNA(Asp) + 5 tRNA(Cys) + 7 tRNA(Gln) + 28 tRNA(Glu) + 23 tRNA(Gly) + 11 tRNA(His) + 20 tRNA(Ile) + 41 tRNA(Leu) + 26 tRNA(Lys) + 14 tRNA(Met) + 18 tRNA(Phe) + 14 tRNA(Pro) + 24 tRNA(Ser) + 9 tRNA(Thr) + 7 tRNA(Trp) + 14 tRNA(Tyr) + 17 tRNA(Val) + YLR151C_peptide  (cytoplasm)

18756. r_YLR153C_peptide_translation
   2738 H2O + 1369 ATP + 1369 GTP + 56 Ala-tRNA(Ala) + 31 Arg-tRNA(Arg) + 27 Asn-tRNA(Asn) + 40 Asp-tRNA(Asp) + 6 Cys-tRNA(Cys) + 18 Gln-tRNA(Gln) + 40 Glu-tRNA(Glu) + 58 Gly-tRNA(Gly) + 22 His-tRNA(His) + 42 Ile-tRNA(Ile) + 49 Leu-tRNA(Leu) + 40 Lys-tRNA(Lys) + 12 Met-tRNA(Met) + 20 Phe-tRNA(Phe) + 36 Pro-tRNA(Pro) + 41 Ser-tRNA(Ser) + 42 Thr-tRNA(Thr) + 13 Trp-tRNA(Trp) + 31 Tyr-tRNA(Tyr) + 60 Val-tRNA(Val) => 2738 H+ + 2738 phosphate + 1369 ADP + 1369 GDP + 56 tRNA(Ala) + 31 tRNA(Arg) + 27 tRNA(Asn) + 40 tRNA(Asp) + 6 tRNA(Cys) + 18 tRNA(Gln) + 40 tRNA(Glu) + 58 tRNA(Gly) + 22 tRNA(His) + 42 tRNA(Ile) + 49 tRNA(Leu) + 40 tRNA(Lys) + 12 tRNA(Met) + 20 tRNA(Phe) + 36 tRNA(Pro) + 41 tRNA(Ser) + 42 tRNA(Thr) + 13 tRNA(Trp) + 31 tRNA(Tyr) + 60 tRNA(Val) + YLR153C_peptide  (cytoplasm)

18757. r_YLR155C_peptide_translation
   1454 H2O + 727 ATP + 727 GTP + 32 Ala-tRNA(Ala) + 10 Arg-tRNA(Arg) + 18 Asn-tRNA(Asn) + 19 Asp-tRNA(Asp) + 2 Cys-tRNA(Cys) + 9 Gln-tRNA(Gln) + 18 Glu-tRNA(Glu) + 35 Gly-tRNA(Gly) + 4 His-tRNA(His) + 24 Ile-tRNA(Ile) + 36 Leu-tRNA(Leu) + 13 Lys-tRNA(Lys) + 9 Met-tRNA(Met) + 11 Phe-tRNA(Phe) + 18 Pro-tRNA(Pro) + 37 Ser-tRNA(Ser) + 25 Thr-tRNA(Thr) + 3 Trp-tRNA(Trp) + 19 Tyr-tRNA(Tyr) + 21 Val-tRNA(Val) => 1454 H+ + 1454 phosphate + 727 ADP + 727 GDP + 32 tRNA(Ala) + 10 tRNA(Arg) + 18 tRNA(Asn) + 19 tRNA(Asp) + 2 tRNA(Cys) + 9 tRNA(Gln) + 18 tRNA(Glu) + 35 tRNA(Gly) + 4 tRNA(His) + 24 tRNA(Ile) + 36 tRNA(Leu) + 13 tRNA(Lys) + 9 tRNA(Met) + 11 tRNA(Phe) + 18 tRNA(Pro) + 37 tRNA(Ser) + 25 tRNA(Thr) + 3 tRNA(Trp) + 19 tRNA(Tyr) + 21 tRNA(Val) + YLR155C_peptide  (cytoplasm)

18758. r_YLR157C_peptide_translation
   1454 H2O + 727 ATP + 727 GTP + 32 Ala-tRNA(Ala) + 10 Arg-tRNA(Arg) + 18 Asn-tRNA(Asn) + 19 Asp-tRNA(Asp) + 2 Cys-tRNA(Cys) + 9 Gln-tRNA(Gln) + 18 Glu-tRNA(Glu) + 35 Gly-tRNA(Gly) + 4 His-tRNA(His) + 24 Ile-tRNA(Ile) + 36 Leu-tRNA(Leu) + 13 Lys-tRNA(Lys) + 9 Met-tRNA(Met) + 11 Phe-tRNA(Phe) + 18 Pro-tRNA(Pro) + 37 Ser-tRNA(Ser) + 25 Thr-tRNA(Thr) + 3 Trp-tRNA(Trp) + 19 Tyr-tRNA(Tyr) + 21 Val-tRNA(Val) => 1454 H+ + 1454 phosphate + 727 ADP + 727 GDP + 32 tRNA(Ala) + 10 tRNA(Arg) + 18 tRNA(Asn) + 19 tRNA(Asp) + 2 tRNA(Cys) + 9 tRNA(Gln) + 18 tRNA(Glu) + 35 tRNA(Gly) + 4 tRNA(His) + 24 tRNA(Ile) + 36 tRNA(Leu) + 13 tRNA(Lys) + 9 tRNA(Met) + 11 tRNA(Phe) + 18 tRNA(Pro) + 37 tRNA(Ser) + 25 tRNA(Thr) + 3 tRNA(Trp) + 19 tRNA(Tyr) + 21 tRNA(Val) + YLR157C_peptide  (cytoplasm)

18759. r_YLR158C_peptide_translation
   1454 H2O + 727 ATP + 727 GTP + 32 Ala-tRNA(Ala) + 10 Arg-tRNA(Arg) + 18 Asn-tRNA(Asn) + 19 Asp-tRNA(Asp) + 2 Cys-tRNA(Cys) + 9 Gln-tRNA(Gln) + 18 Glu-tRNA(Glu) + 35 Gly-tRNA(Gly) + 4 His-tRNA(His) + 24 Ile-tRNA(Ile) + 36 Leu-tRNA(Leu) + 13 Lys-tRNA(Lys) + 9 Met-tRNA(Met) + 11 Phe-tRNA(Phe) + 18 Pro-tRNA(Pro) + 37 Ser-tRNA(Ser) + 25 Thr-tRNA(Thr) + 3 Trp-tRNA(Trp) + 19 Tyr-tRNA(Tyr) + 21 Val-tRNA(Val) => 1454 H+ + 1454 phosphate + 727 ADP + 727 GDP + 32 tRNA(Ala) + 10 tRNA(Arg) + 18 tRNA(Asn) + 19 tRNA(Asp) + 2 tRNA(Cys) + 9 tRNA(Gln) + 18 tRNA(Glu) + 35 tRNA(Gly) + 4 tRNA(His) + 24 tRNA(Ile) + 36 tRNA(Leu) + 13 tRNA(Lys) + 9 tRNA(Met) + 11 tRNA(Phe) + 18 tRNA(Pro) + 37 tRNA(Ser) + 25 tRNA(Thr) + 3 tRNA(Trp) + 19 tRNA(Tyr) + 21 tRNA(Val) + YLR158C_peptide  (cytoplasm)

18760. r_YLR160C_peptide_translation
   1454 H2O + 727 ATP + 727 GTP + 32 Ala-tRNA(Ala) + 10 Arg-tRNA(Arg) + 18 Asn-tRNA(Asn) + 19 Asp-tRNA(Asp) + 2 Cys-tRNA(Cys) + 9 Gln-tRNA(Gln) + 18 Glu-tRNA(Glu) + 35 Gly-tRNA(Gly) + 4 His-tRNA(His) + 24 Ile-tRNA(Ile) + 36 Leu-tRNA(Leu) + 13 Lys-tRNA(Lys) + 9 Met-tRNA(Met) + 11 Phe-tRNA(Phe) + 18 Pro-tRNA(Pro) + 37 Ser-tRNA(Ser) + 25 Thr-tRNA(Thr) + 3 Trp-tRNA(Trp) + 19 Tyr-tRNA(Tyr) + 21 Val-tRNA(Val) => 1454 H+ + 1454 phosphate + 727 ADP + 727 GDP + 32 tRNA(Ala) + 10 tRNA(Arg) + 18 tRNA(Asn) + 19 tRNA(Asp) + 2 tRNA(Cys) + 9 tRNA(Gln) + 18 tRNA(Glu) + 35 tRNA(Gly) + 4 tRNA(His) + 24 tRNA(Ile) + 36 tRNA(Leu) + 13 tRNA(Lys) + 9 tRNA(Met) + 11 tRNA(Phe) + 18 tRNA(Pro) + 37 tRNA(Ser) + 25 tRNA(Thr) + 3 tRNA(Trp) + 19 tRNA(Tyr) + 21 tRNA(Val) + YLR160C_peptide  (cytoplasm)

18761. r_YLR164W_peptide_translation
   678 H2O + 339 ATP + 339 GTP + 9 Ala-tRNA(Ala) + 7 Arg-tRNA(Arg) + 2 Asn-tRNA(Asn) + 4 Asp-tRNA(Asp) + 3 Cys-tRNA(Cys) + 5 Gln-tRNA(Gln) + 6 Glu-tRNA(Glu) + 12 Gly-tRNA(Gly) + 6 His-tRNA(His) + 13 Ile-tRNA(Ile) + 20 Leu-tRNA(Leu) + 10 Lys-tRNA(Lys) + 4 Met-tRNA(Met) + 9 Phe-tRNA(Phe) + 11 Pro-tRNA(Pro) + 20 Ser-tRNA(Ser) + 9 Thr-tRNA(Thr) + 2 Trp-tRNA(Trp) + 7 Tyr-tRNA(Tyr) + 10 Val-tRNA(Val) => 678 H+ + 678 phosphate + 339 ADP + 339 GDP + 9 tRNA(Ala) + 7 tRNA(Arg) + 2 tRNA(Asn) + 4 tRNA(Asp) + 3 tRNA(Cys) + 5 tRNA(Gln) + 6 tRNA(Glu) + 12 tRNA(Gly) + 6 tRNA(His) + 13 tRNA(Ile) + 20 tRNA(Leu) + 10 tRNA(Lys) + 4 tRNA(Met) + 9 tRNA(Phe) + 11 tRNA(Pro) + 20 tRNA(Ser) + 9 tRNA(Thr) + 2 tRNA(Trp) + 7 tRNA(Tyr) + 10 tRNA(Val) + YLR164W_peptide  (cytoplasm)

18762. r_YLR172C_peptide_translation
   1206 H2O + 603 ATP + 603 GTP + 22 Ala-tRNA(Ala) + 13 Arg-tRNA(Arg) + 10 Asn-tRNA(Asn) + 19 Asp-tRNA(Asp) + 5 Cys-tRNA(Cys) + 10 Gln-tRNA(Gln) + 29 Glu-tRNA(Glu) + 18 Gly-tRNA(Gly) + 6 His-tRNA(His) + 20 Ile-tRNA(Ile) + 32 Leu-tRNA(Leu) + 18 Lys-tRNA(Lys) + 7 Met-tRNA(Met) + 9 Phe-tRNA(Phe) + 11 Pro-tRNA(Pro) + 22 Ser-tRNA(Ser) + 14 Thr-tRNA(Thr) + 4 Trp-tRNA(Trp) + 14 Tyr-tRNA(Tyr) + 18 Val-tRNA(Val) => 1206 H+ + 1206 phosphate + 603 ADP + 603 GDP + 22 tRNA(Ala) + 13 tRNA(Arg) + 10 tRNA(Asn) + 19 tRNA(Asp) + 5 tRNA(Cys) + 10 tRNA(Gln) + 29 tRNA(Glu) + 18 tRNA(Gly) + 6 tRNA(His) + 20 tRNA(Ile) + 32 tRNA(Leu) + 18 tRNA(Lys) + 7 tRNA(Met) + 9 tRNA(Phe) + 11 tRNA(Pro) + 22 tRNA(Ser) + 14 tRNA(Thr) + 4 tRNA(Trp) + 14 tRNA(Tyr) + 18 tRNA(Val) + YLR172C_peptide  (cytoplasm)

18763. r_YLR174W_peptide_translation
   1654 H2O + 827 ATP + 827 GTP + 28 Ala-tRNA(Ala) + 19 Arg-tRNA(Arg) + 10 Asn-tRNA(Asn) + 29 Asp-tRNA(Asp) + Cys-tRNA(Cys) + 13 Gln-tRNA(Gln) + 31 Glu-tRNA(Glu) + 28 Gly-tRNA(Gly) + 9 His-tRNA(His) + 33 Ile-tRNA(Ile) + 30 Leu-tRNA(Leu) + 34 Lys-tRNA(Lys) + 13 Met-tRNA(Met) + 16 Phe-tRNA(Phe) + 14 Pro-tRNA(Pro) + 22 Ser-tRNA(Ser) + 31 Thr-tRNA(Thr) + 5 Trp-tRNA(Trp) + 17 Tyr-tRNA(Tyr) + 30 Val-tRNA(Val) => 1654 H+ + 1654 phosphate + 827 ADP + 827 GDP + 28 tRNA(Ala) + 19 tRNA(Arg) + 10 tRNA(Asn) + 29 tRNA(Asp) + tRNA(Cys) + 13 tRNA(Gln) + 31 tRNA(Glu) + 28 tRNA(Gly) + 9 tRNA(His) + 33 tRNA(Ile) + 30 tRNA(Leu) + 34 tRNA(Lys) + 13 tRNA(Met) + 16 tRNA(Phe) + 14 tRNA(Pro) + 22 tRNA(Ser) + 31 tRNA(Thr) + 5 tRNA(Trp) + 17 tRNA(Tyr) + 30 tRNA(Val) + YLR174W_peptide  (cytoplasm)

18764. r_YLR180W_peptide_translation
   1534 H2O + 767 ATP + 767 GTP + 37 Ala-tRNA(Ala) + 15 Arg-tRNA(Arg) + 5 Asn-tRNA(Asn) + 34 Asp-tRNA(Asp) + 5 Cys-tRNA(Cys) + 16 Gln-tRNA(Gln) + 23 Glu-tRNA(Glu) + 32 Gly-tRNA(Gly) + 8 His-tRNA(His) + 28 Ile-tRNA(Ile) + 27 Leu-tRNA(Leu) + 27 Lys-tRNA(Lys) + 8 Met-tRNA(Met) + 12 Phe-tRNA(Phe) + 16 Pro-tRNA(Pro) + 21 Ser-tRNA(Ser) + 25 Thr-tRNA(Thr) + 4 Trp-tRNA(Trp) + 14 Tyr-tRNA(Tyr) + 26 Val-tRNA(Val) => 1534 H+ + 1534 phosphate + 767 ADP + 767 GDP + 37 tRNA(Ala) + 15 tRNA(Arg) + 5 tRNA(Asn) + 34 tRNA(Asp) + 5 tRNA(Cys) + 16 tRNA(Gln) + 23 tRNA(Glu) + 32 tRNA(Gly) + 8 tRNA(His) + 28 tRNA(Ile) + 27 tRNA(Leu) + 27 tRNA(Lys) + 8 tRNA(Met) + 12 tRNA(Phe) + 16 tRNA(Pro) + 21 tRNA(Ser) + 25 tRNA(Thr) + 4 tRNA(Trp) + 14 tRNA(Tyr) + 26 tRNA(Val) + YLR180W_peptide  (cytoplasm)

18765. r_YLR189C_peptide_translation
   4798 H2O + 2399 ATP + 2399 GTP + 72 Ala-tRNA(Ala) + 55 Arg-tRNA(Arg) + 68 Asn-tRNA(Asn) + 65 Asp-tRNA(Asp) + 6 Cys-tRNA(Cys) + 39 Gln-tRNA(Gln) + 90 Glu-tRNA(Glu) + 60 Gly-tRNA(Gly) + 26 His-tRNA(His) + 73 Ile-tRNA(Ile) + 99 Leu-tRNA(Leu) + 99 Lys-tRNA(Lys) + 24 Met-tRNA(Met) + 64 Phe-tRNA(Phe) + 54 Pro-tRNA(Pro) + 109 Ser-tRNA(Ser) + 66 Thr-tRNA(Thr) + 17 Trp-tRNA(Trp) + 39 Tyr-tRNA(Tyr) + 74 Val-tRNA(Val) => 4798 H+ + 4798 phosphate + 2399 ADP + 2399 GDP + 72 tRNA(Ala) + 55 tRNA(Arg) + 68 tRNA(Asn) + 65 tRNA(Asp) + 6 tRNA(Cys) + 39 tRNA(Gln) + 90 tRNA(Glu) + 60 tRNA(Gly) + 26 tRNA(His) + 73 tRNA(Ile) + 99 tRNA(Leu) + 99 tRNA(Lys) + 24 tRNA(Met) + 64 tRNA(Phe) + 54 tRNA(Pro) + 109 tRNA(Ser) + 66 tRNA(Thr) + 17 tRNA(Trp) + 39 tRNA(Tyr) + 74 tRNA(Val) + YLR189C_peptide  (cytoplasm)

18766. r_YLR201C_peptide_translation
   1046 H2O + 523 ATP + 523 GTP + 13 Ala-tRNA(Ala) + 12 Arg-tRNA(Arg) + 10 Asn-tRNA(Asn) + 9 Asp-tRNA(Asp) + 2 Cys-tRNA(Cys) + 7 Gln-tRNA(Gln) + 18 Glu-tRNA(Glu) + 11 Gly-tRNA(Gly) + 12 His-tRNA(His) + 14 Ile-tRNA(Ile) + 30 Leu-tRNA(Leu) + 19 Lys-tRNA(Lys) + 10 Met-tRNA(Met) + 14 Phe-tRNA(Phe) + 14 Pro-tRNA(Pro) + 27 Ser-tRNA(Ser) + 13 Thr-tRNA(Thr) + 2 Trp-tRNA(Trp) + 13 Tyr-tRNA(Tyr) + 11 Val-tRNA(Val) => 1046 H+ + 1046 phosphate + 523 ADP + 523 GDP + 13 tRNA(Ala) + 12 tRNA(Arg) + 10 tRNA(Asn) + 9 tRNA(Asp) + 2 tRNA(Cys) + 7 tRNA(Gln) + 18 tRNA(Glu) + 11 tRNA(Gly) + 12 tRNA(His) + 14 tRNA(Ile) + 30 tRNA(Leu) + 19 tRNA(Lys) + 10 tRNA(Met) + 14 tRNA(Phe) + 14 tRNA(Pro) + 27 tRNA(Ser) + 13 tRNA(Thr) + 2 tRNA(Trp) + 13 tRNA(Tyr) + 11 tRNA(Val) + YLR201C_peptide  (cytoplasm)

18767. r_YLR209C_peptide_translation
   1250 H2O + 625 ATP + 625 GTP + 23 Ala-tRNA(Ala) + 14 Arg-tRNA(Arg) + 17 Asn-tRNA(Asn) + 13 Asp-tRNA(Asp) + 5 Cys-tRNA(Cys) + 7 Gln-tRNA(Gln) + 17 Glu-tRNA(Glu) + 28 Gly-tRNA(Gly) + 10 His-tRNA(His) + 19 Ile-tRNA(Ile) + 33 Leu-tRNA(Leu) + 15 Lys-tRNA(Lys) + 11 Met-tRNA(Met) + 10 Phe-tRNA(Phe) + 21 Pro-tRNA(Pro) + 19 Ser-tRNA(Ser) + 20 Thr-tRNA(Thr) + 2 Trp-tRNA(Trp) + 7 Tyr-tRNA(Tyr) + 21 Val-tRNA(Val) => 1250 H+ + 1250 phosphate + 625 ADP + 625 GDP + 23 tRNA(Ala) + 14 tRNA(Arg) + 17 tRNA(Asn) + 13 tRNA(Asp) + 5 tRNA(Cys) + 7 tRNA(Gln) + 17 tRNA(Glu) + 28 tRNA(Gly) + 10 tRNA(His) + 19 tRNA(Ile) + 33 tRNA(Leu) + 15 tRNA(Lys) + 11 tRNA(Met) + 10 tRNA(Phe) + 21 tRNA(Pro) + 19 tRNA(Ser) + 20 tRNA(Thr) + 2 tRNA(Trp) + 7 tRNA(Tyr) + 21 tRNA(Val) + YLR209C_peptide  (cytoplasm)

18768. r_YLR214W_peptide_translation
   2750 H2O + 1375 ATP + 1375 GTP + 41 Ala-tRNA(Ala) + 31 Arg-tRNA(Arg) + 37 Asn-tRNA(Asn) + 23 Asp-tRNA(Asp) + 17 Cys-tRNA(Cys) + 15 Gln-tRNA(Gln) + 30 Glu-tRNA(Glu) + 30 Gly-tRNA(Gly) + 16 His-tRNA(His) + 48 Ile-tRNA(Ile) + 64 Leu-tRNA(Leu) + 47 Lys-tRNA(Lys) + 20 Met-tRNA(Met) + 46 Phe-tRNA(Phe) + 22 Pro-tRNA(Pro) + 62 Ser-tRNA(Ser) + 37 Thr-tRNA(Thr) + 16 Trp-tRNA(Trp) + 33 Tyr-tRNA(Tyr) + 52 Val-tRNA(Val) => 2750 H+ + 2750 phosphate + 1375 ADP + 1375 GDP + 41 tRNA(Ala) + 31 tRNA(Arg) + 37 tRNA(Asn) + 23 tRNA(Asp) + 17 tRNA(Cys) + 15 tRNA(Gln) + 30 tRNA(Glu) + 30 tRNA(Gly) + 16 tRNA(His) + 48 tRNA(Ile) + 64 tRNA(Leu) + 47 tRNA(Lys) + 20 tRNA(Met) + 46 tRNA(Phe) + 22 tRNA(Pro) + 62 tRNA(Ser) + 37 tRNA(Thr) + 16 tRNA(Trp) + 33 tRNA(Tyr) + 52 tRNA(Val) + YLR214W_peptide  (cytoplasm)

18769. r_YLR231C_peptide_translation
   1818 H2O + 909 ATP + 909 GTP + 30 Ala-tRNA(Ala) + 17 Arg-tRNA(Arg) + 22 Asn-tRNA(Asn) + 27 Asp-tRNA(Asp) + 7 Cys-tRNA(Cys) + 13 Gln-tRNA(Gln) + 32 Glu-tRNA(Glu) + 29 Gly-tRNA(Gly) + 12 His-tRNA(His) + 27 Ile-tRNA(Ile) + 49 Leu-tRNA(Leu) + 24 Lys-tRNA(Lys) + 9 Met-tRNA(Met) + 24 Phe-tRNA(Phe) + 30 Pro-tRNA(Pro) + 30 Ser-tRNA(Ser) + 21 Thr-tRNA(Thr) + 7 Trp-tRNA(Trp) + 19 Tyr-tRNA(Tyr) + 25 Val-tRNA(Val) => 1818 H+ + 1818 phosphate + 909 ADP + 909 GDP + 30 tRNA(Ala) + 17 tRNA(Arg) + 22 tRNA(Asn) + 27 tRNA(Asp) + 7 tRNA(Cys) + 13 tRNA(Gln) + 32 tRNA(Glu) + 29 tRNA(Gly) + 12 tRNA(His) + 27 tRNA(Ile) + 49 tRNA(Leu) + 24 tRNA(Lys) + 9 tRNA(Met) + 24 tRNA(Phe) + 30 tRNA(Pro) + 30 tRNA(Ser) + 21 tRNA(Thr) + 7 tRNA(Trp) + 19 tRNA(Tyr) + 25 tRNA(Val) + YLR231C_peptide  (cytoplasm)

18770. r_YLR237W_peptide_translation
   2398 H2O + 1199 ATP + 1199 GTP + 42 Ala-tRNA(Ala) + 14 Arg-tRNA(Arg) + 27 Asn-tRNA(Asn) + 19 Asp-tRNA(Asp) + 13 Cys-tRNA(Cys) + 9 Gln-tRNA(Gln) + 23 Glu-tRNA(Glu) + 50 Gly-tRNA(Gly) + 12 His-tRNA(His) + 44 Ile-tRNA(Ile) + 44 Leu-tRNA(Leu) + 26 Lys-tRNA(Lys) + 21 Met-tRNA(Met) + 45 Phe-tRNA(Phe) + 20 Pro-tRNA(Pro) + 60 Ser-tRNA(Ser) + 40 Thr-tRNA(Thr) + 21 Trp-tRNA(Trp) + 31 Tyr-tRNA(Tyr) + 38 Val-tRNA(Val) => 2398 H+ + 2398 phosphate + 1199 ADP + 1199 GDP + 42 tRNA(Ala) + 14 tRNA(Arg) + 27 tRNA(Asn) + 19 tRNA(Asp) + 13 tRNA(Cys) + 9 tRNA(Gln) + 23 tRNA(Glu) + 50 tRNA(Gly) + 12 tRNA(His) + 44 tRNA(Ile) + 44 tRNA(Leu) + 26 tRNA(Lys) + 21 tRNA(Met) + 45 tRNA(Phe) + 20 tRNA(Pro) + 60 tRNA(Ser) + 40 tRNA(Thr) + 21 tRNA(Trp) + 31 tRNA(Tyr) + 38 tRNA(Val) + YLR237W_peptide  (cytoplasm)

18771. r_YLR239C_peptide_translation
   1318 H2O + 659 ATP + 659 GTP + 15 Ala-tRNA(Ala) + 17 Arg-tRNA(Arg) + 17 Asn-tRNA(Asn) + 17 Asp-tRNA(Asp) + 8 Cys-tRNA(Cys) + 19 Gln-tRNA(Gln) + 18 Glu-tRNA(Glu) + 14 Gly-tRNA(Gly) + 5 His-tRNA(His) + 29 Ile-tRNA(Ile) + 23 Leu-tRNA(Leu) + 30 Lys-tRNA(Lys) + 13 Met-tRNA(Met) + 13 Phe-tRNA(Phe) + 15 Pro-tRNA(Pro) + 17 Ser-tRNA(Ser) + 30 Thr-tRNA(Thr) + Trp-tRNA(Trp) + 6 Tyr-tRNA(Tyr) + 22 Val-tRNA(Val) => 1318 H+ + 1318 phosphate + 659 ADP + 659 GDP + 15 tRNA(Ala) + 17 tRNA(Arg) + 17 tRNA(Asn) + 17 tRNA(Asp) + 8 tRNA(Cys) + 19 tRNA(Gln) + 18 tRNA(Glu) + 14 tRNA(Gly) + 5 tRNA(His) + 29 tRNA(Ile) + 23 tRNA(Leu) + 30 tRNA(Lys) + 13 tRNA(Met) + 13 tRNA(Phe) + 15 tRNA(Pro) + 17 tRNA(Ser) + 30 tRNA(Thr) + tRNA(Trp) + 6 tRNA(Tyr) + 22 tRNA(Val) + YLR239C_peptide  (cytoplasm)

18772. r_YLR240W_peptide_translation
   3506 H2O + 1753 ATP + 1753 GTP + 29 Ala-tRNA(Ala) + 44 Arg-tRNA(Arg) + 58 Asn-tRNA(Asn) + 54 Asp-tRNA(Asp) + 11 Cys-tRNA(Cys) + 29 Gln-tRNA(Gln) + 54 Glu-tRNA(Glu) + 31 Gly-tRNA(Gly) + 16 His-tRNA(His) + 61 Ile-tRNA(Ile) + 121 Leu-tRNA(Leu) + 66 Lys-tRNA(Lys) + 15 Met-tRNA(Met) + 39 Phe-tRNA(Phe) + 49 Pro-tRNA(Pro) + 66 Ser-tRNA(Ser) + 44 Thr-tRNA(Thr) + 11 Trp-tRNA(Trp) + 31 Tyr-tRNA(Tyr) + 47 Val-tRNA(Val) => 3506 H+ + 3506 phosphate + 1753 ADP + 1753 GDP + 29 tRNA(Ala) + 44 tRNA(Arg) + 58 tRNA(Asn) + 54 tRNA(Asp) + 11 tRNA(Cys) + 29 tRNA(Gln) + 54 tRNA(Glu) + 31 tRNA(Gly) + 16 tRNA(His) + 61 tRNA(Ile) + 121 tRNA(Leu) + 66 tRNA(Lys) + 15 tRNA(Met) + 39 tRNA(Phe) + 49 tRNA(Pro) + 66 tRNA(Ser) + 44 tRNA(Thr) + 11 tRNA(Trp) + 31 tRNA(Tyr) + 47 tRNA(Val) + YLR240W_peptide  (cytoplasm)

18773. r_YLR242C_peptide_translation
   1290 H2O + 645 ATP + 645 GTP + 10 Ala-tRNA(Ala) + 9 Arg-tRNA(Arg) + 17 Asn-tRNA(Asn) + 14 Asp-tRNA(Asp) + 8 Cys-tRNA(Cys) + 8 Gln-tRNA(Gln) + 9 Glu-tRNA(Glu) + 4 Gly-tRNA(Gly) + 7 His-tRNA(His) + 33 Ile-tRNA(Ile) + 50 Leu-tRNA(Leu) + 25 Lys-tRNA(Lys) + 8 Met-tRNA(Met) + 18 Phe-tRNA(Phe) + 9 Pro-tRNA(Pro) + 25 Ser-tRNA(Ser) + 16 Thr-tRNA(Thr) + 9 Trp-tRNA(Trp) + 24 Tyr-tRNA(Tyr) + 19 Val-tRNA(Val) => 1290 H+ + 1290 phosphate + 645 ADP + 645 GDP + 10 tRNA(Ala) + 9 tRNA(Arg) + 17 tRNA(Asn) + 14 tRNA(Asp) + 8 tRNA(Cys) + 8 tRNA(Gln) + 9 tRNA(Glu) + 4 tRNA(Gly) + 7 tRNA(His) + 33 tRNA(Ile) + 50 tRNA(Leu) + 25 tRNA(Lys) + 8 tRNA(Met) + 18 tRNA(Phe) + 9 tRNA(Pro) + 25 tRNA(Ser) + 16 tRNA(Thr) + 9 tRNA(Trp) + 24 tRNA(Tyr) + 19 tRNA(Val) + YLR242C_peptide  (cytoplasm)

18774. r_YLR244C_peptide_translation
   1554 H2O + 777 ATP + 777 GTP + 21 Ala-tRNA(Ala) + 15 Arg-tRNA(Arg) + 20 Asn-tRNA(Asn) + 20 Asp-tRNA(Asp) + 14 Cys-tRNA(Cys) + 11 Gln-tRNA(Gln) + 25 Glu-tRNA(Glu) + 26 Gly-tRNA(Gly) + 14 His-tRNA(His) + 22 Ile-tRNA(Ile) + 24 Leu-tRNA(Leu) + 33 Lys-tRNA(Lys) + 9 Met-tRNA(Met) + 9 Phe-tRNA(Phe) + 25 Pro-tRNA(Pro) + 22 Ser-tRNA(Ser) + 33 Thr-tRNA(Thr) + 4 Trp-tRNA(Trp) + 18 Tyr-tRNA(Tyr) + 23 Val-tRNA(Val) => 1554 H+ + 1554 phosphate + 777 ADP + 777 GDP + 21 tRNA(Ala) + 15 tRNA(Arg) + 20 tRNA(Asn) + 20 tRNA(Asp) + 14 tRNA(Cys) + 11 tRNA(Gln) + 25 tRNA(Glu) + 26 tRNA(Gly) + 14 tRNA(His) + 22 tRNA(Ile) + 24 tRNA(Leu) + 33 tRNA(Lys) + 9 tRNA(Met) + 9 tRNA(Phe) + 25 tRNA(Pro) + 22 tRNA(Ser) + 33 tRNA(Thr) + 4 tRNA(Trp) + 18 tRNA(Tyr) + 23 tRNA(Val) + YLR244C_peptide  (cytoplasm)

18775. r_YLR245C_peptide_translation
   574 H2O + 287 ATP + 287 GTP + 10 Ala-tRNA(Ala) + 7 Arg-tRNA(Arg) + 8 Asn-tRNA(Asn) + 5 Asp-tRNA(Asp) + 9 Cys-tRNA(Cys) + 4 Gln-tRNA(Gln) + 8 Glu-tRNA(Glu) + 11 Gly-tRNA(Gly) + 3 His-tRNA(His) + 8 Ile-tRNA(Ile) + 10 Leu-tRNA(Leu) + 6 Lys-tRNA(Lys) + 9 Met-tRNA(Met) + 6 Phe-tRNA(Phe) + 5 Pro-tRNA(Pro) + 14 Ser-tRNA(Ser) + 4 Thr-tRNA(Thr) + Trp-tRNA(Trp) + 3 Tyr-tRNA(Tyr) + 12 Val-tRNA(Val) => 574 H+ + 574 phosphate + 287 ADP + 287 GDP + 10 tRNA(Ala) + 7 tRNA(Arg) + 8 tRNA(Asn) + 5 tRNA(Asp) + 9 tRNA(Cys) + 4 tRNA(Gln) + 8 tRNA(Glu) + 11 tRNA(Gly) + 3 tRNA(His) + 8 tRNA(Ile) + 10 tRNA(Leu) + 6 tRNA(Lys) + 9 tRNA(Met) + 6 tRNA(Phe) + 5 tRNA(Pro) + 14 tRNA(Ser) + 4 tRNA(Thr) + tRNA(Trp) + 3 tRNA(Tyr) + 12 tRNA(Val) + YLR245C_peptide  (cytoplasm)

18776. r_YLR258W_peptide_translation
   2826 H2O + 1413 ATP + 1413 GTP + 52 Ala-tRNA(Ala) + 44 Arg-tRNA(Arg) + 36 Asn-tRNA(Asn) + 52 Asp-tRNA(Asp) + 7 Cys-tRNA(Cys) + 20 Gln-tRNA(Gln) + 44 Glu-tRNA(Glu) + 46 Gly-tRNA(Gly) + 24 His-tRNA(His) + 34 Ile-tRNA(Ile) + 70 Leu-tRNA(Leu) + 37 Lys-tRNA(Lys) + 15 Met-tRNA(Met) + 36 Phe-tRNA(Phe) + 31 Pro-tRNA(Pro) + 35 Ser-tRNA(Ser) + 34 Thr-tRNA(Thr) + 8 Trp-tRNA(Trp) + 29 Tyr-tRNA(Tyr) + 52 Val-tRNA(Val) => 2826 H+ + 2826 phosphate + 1413 ADP + 1413 GDP + 52 tRNA(Ala) + 44 tRNA(Arg) + 36 tRNA(Asn) + 52 tRNA(Asp) + 7 tRNA(Cys) + 20 tRNA(Gln) + 44 tRNA(Glu) + 46 tRNA(Gly) + 24 tRNA(His) + 34 tRNA(Ile) + 70 tRNA(Leu) + 37 tRNA(Lys) + 15 tRNA(Met) + 36 tRNA(Phe) + 31 tRNA(Pro) + 35 tRNA(Ser) + 34 tRNA(Thr) + 8 tRNA(Trp) + 29 tRNA(Tyr) + 52 tRNA(Val) + YLR258W_peptide  (cytoplasm)

18777. r_YLR260W_peptide_translation
   2754 H2O + 1377 ATP + 1377 GTP + 37 Ala-tRNA(Ala) + 37 Arg-tRNA(Arg) + 38 Asn-tRNA(Asn) + 50 Asp-tRNA(Asp) + 13 Cys-tRNA(Cys) + 13 Gln-tRNA(Gln) + 46 Glu-tRNA(Glu) + 29 Gly-tRNA(Gly) + 17 His-tRNA(His) + 52 Ile-tRNA(Ile) + 55 Leu-tRNA(Leu) + 54 Lys-tRNA(Lys) + 17 Met-tRNA(Met) + 21 Phe-tRNA(Phe) + 37 Pro-tRNA(Pro) + 78 Ser-tRNA(Ser) + 38 Thr-tRNA(Thr) + 3 Trp-tRNA(Trp) + 29 Tyr-tRNA(Tyr) + 24 Val-tRNA(Val) => 2754 H+ + 2754 phosphate + 1377 ADP + 1377 GDP + 37 tRNA(Ala) + 37 tRNA(Arg) + 38 tRNA(Asn) + 50 tRNA(Asp) + 13 tRNA(Cys) + 13 tRNA(Gln) + 46 tRNA(Glu) + 29 tRNA(Gly) + 17 tRNA(His) + 52 tRNA(Ile) + 55 tRNA(Leu) + 54 tRNA(Lys) + 17 tRNA(Met) + 21 tRNA(Phe) + 37 tRNA(Pro) + 78 tRNA(Ser) + 38 tRNA(Thr) + 3 tRNA(Trp) + 29 tRNA(Tyr) + 24 tRNA(Val) + YLR260W_peptide  (cytoplasm)

18778. r_YLR284C_peptide_translation
   1126 H2O + 563 ATP + 563 GTP + 17 Ala-tRNA(Ala) + 11 Arg-tRNA(Arg) + 22 Asn-tRNA(Asn) + 13 Asp-tRNA(Asp) + 6 Cys-tRNA(Cys) + 6 Gln-tRNA(Gln) + 18 Glu-tRNA(Glu) + 18 Gly-tRNA(Gly) + 4 His-tRNA(His) + 18 Ile-tRNA(Ile) + 30 Leu-tRNA(Leu) + 23 Lys-tRNA(Lys) + 7 Met-tRNA(Met) + 17 Phe-tRNA(Phe) + 10 Pro-tRNA(Pro) + 21 Ser-tRNA(Ser) + 10 Thr-tRNA(Thr) + 2 Trp-tRNA(Trp) + 13 Tyr-tRNA(Tyr) + 15 Val-tRNA(Val) => 1126 H+ + 1126 phosphate + 563 ADP + 563 GDP + 17 tRNA(Ala) + 11 tRNA(Arg) + 22 tRNA(Asn) + 13 tRNA(Asp) + 6 tRNA(Cys) + 6 tRNA(Gln) + 18 tRNA(Glu) + 18 tRNA(Gly) + 4 tRNA(His) + 18 tRNA(Ile) + 30 tRNA(Leu) + 23 tRNA(Lys) + 7 tRNA(Met) + 17 tRNA(Phe) + 10 tRNA(Pro) + 21 tRNA(Ser) + 10 tRNA(Thr) + 2 tRNA(Trp) + 13 tRNA(Tyr) + 15 tRNA(Val) + YLR284C_peptide  (cytoplasm)

18779. r_YLR285W_peptide_translation
   1050 H2O + 525 ATP + 525 GTP + 16 Ala-tRNA(Ala) + 5 Arg-tRNA(Arg) + 15 Asn-tRNA(Asn) + 17 Asp-tRNA(Asp) + Cys-tRNA(Cys) + 6 Gln-tRNA(Gln) + 24 Glu-tRNA(Glu) + 13 Gly-tRNA(Gly) + 12 His-tRNA(His) + 15 Ile-tRNA(Ile) + 32 Leu-tRNA(Leu) + 18 Lys-tRNA(Lys) + 6 Met-tRNA(Met) + 11 Phe-tRNA(Phe) + 17 Pro-tRNA(Pro) + 15 Ser-tRNA(Ser) + 11 Thr-tRNA(Thr) + 4 Trp-tRNA(Trp) + 9 Tyr-tRNA(Tyr) + 15 Val-tRNA(Val) => 1050 H+ + 1050 phosphate + 525 ADP + 525 GDP + 16 tRNA(Ala) + 5 tRNA(Arg) + 15 tRNA(Asn) + 17 tRNA(Asp) + tRNA(Cys) + 6 tRNA(Gln) + 24 tRNA(Glu) + 13 tRNA(Gly) + 12 tRNA(His) + 15 tRNA(Ile) + 32 tRNA(Leu) + 18 tRNA(Lys) + 6 tRNA(Met) + 11 tRNA(Phe) + 17 tRNA(Pro) + 15 tRNA(Ser) + 11 tRNA(Thr) + 4 tRNA(Trp) + 9 tRNA(Tyr) + 15 tRNA(Val) + YLR285W_peptide  (cytoplasm)

18780. r_YLR286C_peptide_translation
   2254 H2O + 1127 ATP + 1127 GTP + 58 Ala-tRNA(Ala) + 4 Arg-tRNA(Arg) + 23 Asn-tRNA(Asn) + 27 Asp-tRNA(Asp) + 12 Cys-tRNA(Cys) + 25 Gln-tRNA(Gln) + 21 Glu-tRNA(Glu) + 32 Gly-tRNA(Gly) + 2 His-tRNA(His) + 23 Ile-tRNA(Ile) + 51 Leu-tRNA(Leu) + 22 Lys-tRNA(Lys) + 4 Met-tRNA(Met) + 25 Phe-tRNA(Phe) + 14 Pro-tRNA(Pro) + 94 Ser-tRNA(Ser) + 81 Thr-tRNA(Thr) + 6 Trp-tRNA(Trp) + 20 Tyr-tRNA(Tyr) + 19 Val-tRNA(Val) => 2254 H+ + 2254 phosphate + 1127 ADP + 1127 GDP + 58 tRNA(Ala) + 4 tRNA(Arg) + 23 tRNA(Asn) + 27 tRNA(Asp) + 12 tRNA(Cys) + 25 tRNA(Gln) + 21 tRNA(Glu) + 32 tRNA(Gly) + 2 tRNA(His) + 23 tRNA(Ile) + 51 tRNA(Leu) + 22 tRNA(Lys) + 4 tRNA(Met) + 25 tRNA(Phe) + 14 tRNA(Pro) + 94 tRNA(Ser) + 81 tRNA(Thr) + 6 tRNA(Trp) + 20 tRNA(Tyr) + 19 tRNA(Val) + YLR286C_peptide  (cytoplasm)

18781. r_YLR295C_peptide_translation
   502 H2O + 251 ATP + 251 GTP + 9 Ala-tRNA(Ala) + 6 Arg-tRNA(Arg) + 8 Asn-tRNA(Asn) + 6 Asp-tRNA(Asp) + Cys-tRNA(Cys) + 5 Gln-tRNA(Gln) + 17 Glu-tRNA(Glu) + 3 Gly-tRNA(Gly) + 2 His-tRNA(His) + 5 Ile-tRNA(Ile) + 16 Leu-tRNA(Leu) + 7 Lys-tRNA(Lys) + 2 Met-tRNA(Met) + 2 Phe-tRNA(Phe) + 10 Pro-tRNA(Pro) + 7 Ser-tRNA(Ser) + 8 Thr-tRNA(Thr) + 2 Trp-tRNA(Trp) + 3 Tyr-tRNA(Tyr) + 6 Val-tRNA(Val) => 502 H+ + 502 phosphate + 251 ADP + 251 GDP + 9 tRNA(Ala) + 6 tRNA(Arg) + 8 tRNA(Asn) + 6 tRNA(Asp) + tRNA(Cys) + 5 tRNA(Gln) + 17 tRNA(Glu) + 3 tRNA(Gly) + 2 tRNA(His) + 5 tRNA(Ile) + 16 tRNA(Leu) + 7 tRNA(Lys) + 2 tRNA(Met) + 2 tRNA(Phe) + 10 tRNA(Pro) + 7 tRNA(Ser) + 8 tRNA(Thr) + 2 tRNA(Trp) + 3 tRNA(Tyr) + 6 tRNA(Val) + YLR295C_peptide  (cytoplasm)

18782. r_YLR299W_peptide_translation
   2646 H2O + 1323 ATP + 1323 GTP + 40 Ala-tRNA(Ala) + 26 Arg-tRNA(Arg) + 36 Asn-tRNA(Asn) + 46 Asp-tRNA(Asp) + 6 Cys-tRNA(Cys) + 13 Gln-tRNA(Gln) + 36 Glu-tRNA(Glu) + 51 Gly-tRNA(Gly) + 18 His-tRNA(His) + 39 Ile-tRNA(Ile) + 70 Leu-tRNA(Leu) + 39 Lys-tRNA(Lys) + 22 Met-tRNA(Met) + 27 Phe-tRNA(Phe) + 31 Pro-tRNA(Pro) + 55 Ser-tRNA(Ser) + 33 Thr-tRNA(Thr) + 11 Trp-tRNA(Trp) + 18 Tyr-tRNA(Tyr) + 44 Val-tRNA(Val) => 2646 H+ + 2646 phosphate + 1323 ADP + 1323 GDP + 40 tRNA(Ala) + 26 tRNA(Arg) + 36 tRNA(Asn) + 46 tRNA(Asp) + 6 tRNA(Cys) + 13 tRNA(Gln) + 36 tRNA(Glu) + 51 tRNA(Gly) + 18 tRNA(His) + 39 tRNA(Ile) + 70 tRNA(Leu) + 39 tRNA(Lys) + 22 tRNA(Met) + 27 tRNA(Phe) + 31 tRNA(Pro) + 55 tRNA(Ser) + 33 tRNA(Thr) + 11 tRNA(Trp) + 18 tRNA(Tyr) + 44 tRNA(Val) + YLR299W_peptide  (cytoplasm)

18783. r_YLR300W_peptide_translation
   1798 H2O + 899 ATP + 899 GTP + 27 Ala-tRNA(Ala) + 17 Arg-tRNA(Arg) + 28 Asn-tRNA(Asn) + 38 Asp-tRNA(Asp) + 8 Cys-tRNA(Cys) + 19 Gln-tRNA(Gln) + 27 Glu-tRNA(Glu) + 31 Gly-tRNA(Gly) + 11 His-tRNA(His) + 25 Ile-tRNA(Ile) + 41 Leu-tRNA(Leu) + 17 Lys-tRNA(Lys) + 7 Met-tRNA(Met) + 18 Phe-tRNA(Phe) + 16 Pro-tRNA(Pro) + 32 Ser-tRNA(Ser) + 22 Thr-tRNA(Thr) + 15 Trp-tRNA(Trp) + 27 Tyr-tRNA(Tyr) + 23 Val-tRNA(Val) => 1798 H+ + 1798 phosphate + 899 ADP + 899 GDP + 27 tRNA(Ala) + 17 tRNA(Arg) + 28 tRNA(Asn) + 38 tRNA(Asp) + 8 tRNA(Cys) + 19 tRNA(Gln) + 27 tRNA(Glu) + 31 tRNA(Gly) + 11 tRNA(His) + 25 tRNA(Ile) + 41 tRNA(Leu) + 17 tRNA(Lys) + 7 tRNA(Met) + 18 tRNA(Phe) + 16 tRNA(Pro) + 32 tRNA(Ser) + 22 tRNA(Thr) + 15 tRNA(Trp) + 27 tRNA(Tyr) + 23 tRNA(Val) + YLR300W_peptide  (cytoplasm)